One subsystem of 1316410.3 (emmamglass/Bacterial_Pathogens_GENRE_Database), a genome-scale metabolic model of Streptococcus sp. HSISS1: 70 reactions and 78 genes.
The model file names no subsystems; reactions are grouped by the subsystem or pathway that their identifiers have in BiGG, VMH, KEGG or MetaCyc, so a group may be only a fragment of its pathway.
Gene identifiers with a prefix, such as ssah:HSISS4_00809, appear to be sequence matches in KEGG and can belong to other species.

1. Deoxycytidine Triphosphate:Dna Deoxynucleotidyltransferase (Dna-Directed), EC 2.7.7.7
   PPi -> dCTP  (cytosol)
   Genes: ssah:HSISS4_00809 or rca:Rcas_1545 or stj:SALIVA_0086 or ssah:HSISS4_01511 or mkc:kam1_690 or strs:SSAL8618_04155 or kbs:EPA93_43445 or ssah:HSISS4_00050 or stj:SALIVA_0002 or ssah:HSISS4_01668 or ssah:HSISS4_00788 or strs:SSAL8618_02660 or ise:JBKA6_1150

2. Dcdp Phosphotransferase, EC 2.7.4.6
   ATP + dCDP <-> ADP + dCTP  (cytosol)
   Genes: ssah:HSISS4_01032

3. dCTP:cytidine 5'-phosphotransferase, EC 2.7.1.48
   dCTP + Cytidine <-> CMP + H+ + dCDP  (cytosol)
   Genes: lwa:SAMEA4504053_2051 or stj:SALIVA_0810

4. Cytidylate Kinase, EC 2.7.4.14, 2.7.4.25
   ATP + H+ + dCMP <-> dCDP + ADP  (cytosol)
   Genes: ssr:SALIVB_1120

5. 2'-Deoxycytidine diphosphate:oxidized-thioredoxin 2'-oxidoreductase, EC 1.17.4.1
   CDP + trdrd <-> H2O + dCDP + trdox  (cytosol)
   Genes: ssr:SALIVB_1290 or saf:SULAZ_0115 or jpo:G7058_09485 or abi:Aboo_1160 or strs:SSAL8618_04260

6. dCTP:uridine 5'-phosphotransferase, EC 2.7.1.48
   Uridine + dCTP <-> H+ + UMP + dCDP  (cytosol)
   Genes: lwa:SAMEA4504053_2051 or stj:SALIVA_0810

7. Rxnqt-4150, EC 3.1.3.5
   H2O + UMP -> Uridine + Phosphate  (cytosol)
   Genes: bana:BARAN1_0251 or llm:llmg_0192 or ssah:HSISS4_00956 or paee:R70331_06225

8. Cytidine Deaminase, EC 3.5.4.5
   H2O + H+ + Cytidine <-> NH3 + Uridine  (cytosol)
   Genes: sagp:V193_04415 or sip:N597_01775 or strs:SSAL8618_06055

9. ITP:uridine 5'-phosphotransferase, EC 2.7.1.48
   ITP + Uridine <-> H+ + IDP + UMP  (cytosol)
   Genes: lwa:SAMEA4504053_2051 or stj:SALIVA_0810

10. ITP:cytidine 5'-phosphotransferase, EC 2.7.1.48
   ITP + Cytidine <-> CMP + H+ + IDP  (cytosol)
   Genes: lwa:SAMEA4504053_2051 or stj:SALIVA_0810

11. Ump Kinase, EC 2.7.4.14, 2.7.4.22, 2.7.4.4
   ATP + H+ + UMP <-> ADP + UDP  (cytosol)
   Genes: ssr:SALIVB_1120 or ssr:SALIVB_0434

12. dUTP:uridine 5'-phosphotransferase, EC 2.7.1.48
   Uridine + dUTP <-> H+ + UMP + dUDP  (cytosol)
   Genes: lwa:SAMEA4504053_2051 or stj:SALIVA_0810

13. dGTP:uridine 5'-phosphotransferase, EC 2.7.1.48
   dGTP + Uridine <-> H+ + UMP + dGDP  (cytosol)
   Genes: lwa:SAMEA4504053_2051 or stj:SALIVA_0810

14. GTP:uridine 5'-phosphotransferase, EC 2.7.1.48
   GTP + Uridine <-> GDP + H+ + UMP  (cytosol)
   Genes: lwa:SAMEA4504053_2051 or stj:SALIVA_0810

15. UTP:uridine 5'-phosphotransferase, EC 2.7.1.48
   UTP + Uridine <-> UDP + H+ + UMP  (cytosol)
   Genes: lwa:SAMEA4504053_2051 or stj:SALIVA_0810

16. dTTP:uridine 5'-phosphotransferase, EC 2.7.1.48
   Uridine + TTP <-> H+ + UMP + dTDP  (cytosol)
   Genes: lwa:SAMEA4504053_2051 or stj:SALIVA_0810

17. ATP:uridine 5'-phosphotransferase, EC 2.7.1.48
   ATP + Uridine <-> ADP + H+ + UMP  (cytosol)
   Genes: lwa:SAMEA4504053_2051 or stj:SALIVA_0810

18. dATP:uridine 5'-phosphotransferase, EC 2.7.1.48
   dATP + Uridine <-> H+ + UMP + dADP  (cytosol)
   Genes: lwa:SAMEA4504053_2051 or stj:SALIVA_0810

19. dATP:cytidine 5'-phosphotransferase, EC 2.7.1.48
   dATP + Cytidine <-> CMP + H+ + dADP  (cytosol)
   Genes: lwa:SAMEA4504053_2051 or stj:SALIVA_0810

20. Dtdp Phosphotransferase, EC 2.7.4.6
   dTDP + ATP <-> ADP + TTP  (cytosol)
   Genes: ssah:HSISS4_01032

21. dTTP:cytidine 5'-phosphotransferase, EC 2.7.1.48
   TTP + Cytidine <-> CMP + H+ + dTDP  (cytosol)
   Genes: lwa:SAMEA4504053_2051 or stj:SALIVA_0810

22. Thymidylate Kinase, EC 2.7.4.12, 2.7.4.13, 2.7.4.9
   ATP + H+ + dTMP <-> ADP + dTDP  (cytosol)
   Genes: strs:SSAL8618_02655

23. dGTP:cytidine 5'-phosphotransferase, EC 2.7.1.48
   dGTP + Cytidine <-> CMP + H+ + dGDP  (cytosol)
   Genes: lwa:SAMEA4504053_2051 or stj:SALIVA_0810

24. 2'-Deoxyuridine 5'-diphosphate:oxidized-thioredoxin, EC 1.17.4.1
   UDP + trdrd <-> dUDP + H2O + trdox  (cytosol)
   Genes: ssr:SALIVB_1290 or saf:SULAZ_0115 or jpo:G7058_09485 or abi:Aboo_1160 or strs:SSAL8618_04260

25. Dudp Phosphotransferase, EC 2.7.4.6
   ATP + dUDP <-> ADP + dUTP  (cytosol)
   Genes: ssah:HSISS4_01032

26. Dutp Pyrophosphatase, EC 3.6.1.19, 3.6.1.23
   dUTP + H2O -> dUMP + PPi + 2 H+  (cytosol)
   Genes: ntr:B0W44_04475 or ssah:HSISS4_00204 or aaxa:NCTC10138_00612 or ssah:HSISS4_01729 or htq:FRZ44_51300

27. 5'-Nucleotidase (Dump), EC 3.1.3.5
   H2O + dUMP -> Phosphate + Deoxyuridine  (cytosol)
   Genes: bana:BARAN1_0251 or llm:llmg_0192 or ssah:HSISS4_00956 or paee:R70331_06225

28. deoxyuridine:orthophosphate 2-deoxy-D-ribosyltransferase, EC 2.4.2.1, 2.4.2.23, 2.4.2.3
   Deoxyuridine + Phosphate <-> Uracil + deoxyribose-1-phosphate  (cytosol)
   Genes: stc:str1113 or ssr:SALIVB_0942 or stf:Ssal_01032 or ssah:HSISS4_01092 or psyt:DSAG12_03462

29. UMP diphosphorylase, EC 2.4.2.9
   Uracil + PRPP -> UMP + PPi + H+  (cytosol)
   Genes: ssr:SALIVB_1567 or ssr:SALIVB_0353

30. Uridine:Phosphate Alpha-D-Ribosyltransferase, EC 2.4.2.2, 2.4.2.3
   Phosphate + Uridine <-> Uracil + Ribose 1-phosphate  (cytosol)
   Genes: ssah:HSISS4_01092 or psyt:DSAG12_03462

31. Cytidine:orthophosphate alpha-D-ribosyltransferase, EC 2.4.2.2
   Cytosine + Ribose 1-phosphate -> Phosphate + Cytidine  (cytosol)
   Genes: ssah:HSISS4_01092

32. UTP:cytidine 5'-phosphotransferase, EC 2.7.1.48
   UTP + Cytidine <-> UDP + CMP + H+  (cytosol)
   Genes: lwa:SAMEA4504053_2051 or stj:SALIVA_0810

33. dUTP:cytidine 5'-phosphotransferase, EC 2.7.1.48
   dUTP + Cytidine <-> CMP + H+ + dUDP  (cytosol)
   Genes: lwa:SAMEA4504053_2051 or stj:SALIVA_0810

34. ATP:dUMP phosphotransferase, EC 2.7.4.4, 2.7.4.9
   ATP + H+ + dUMP <-> ADP + dUDP  (cytosol)
   Genes: strs:SSAL8618_02655

35. ATP:cytidine 5'-phosphotransferase, EC 2.7.1.-, 2.7.1.213, 2.7.1.48
   ATP + Cytidine <-> ADP + CMP + H+  (cytosol)
   Genes: lwa:SAMEA4504053_2051 or stj:SALIVA_0810

36. GTP:cytidine 5'-phosphotransferase, EC 2.7.1.-, 2.7.1.48
   GTP + Cytidine <-> GDP + CMP + H+  (cytosol)
   Genes: lwa:SAMEA4504053_2051 or stj:SALIVA_0810

37. Thymidine:Phosphate Deoxy-Alpha-D-Ribosyltransferase, EC 2.4.2.2, 2.4.2.4
   Phosphate + Thymidine <-> Thymine + deoxyribose-1-phosphate  (cytosol)
   Genes: ssah:HSISS4_01092

38. Deoxycytidine aminohydrolase, EC 3.5.4.14, 3.5.4.5
   H2O + H+ + Deoxycytidine <-> NH3 + Deoxyuridine  (cytosol)
   Genes: sagp:V193_04415 or sip:N597_01775 or strs:SSAL8618_06055

39. ATP:deoxyuridine 5'-phosphotransferase, EC 2.7.1.21
   ATP + Deoxyuridine <-> ADP + H+ + dUMP  (cytosol)
   Genes: ssah:HSISS4_01124

40. Dcmp Aminohydrolase, EC 3.5.4.12
   H2O + H+ + dCMP <-> NH3 + dUMP  (cytosol)
   Genes: ssah:HSISS4_01647

41. 5,10-Methylenetetrahydrofolate:dUMP C-methyltransferase, EC 2.1.1.45
   5-10-Methylenetetrahydrofolate + dUMP -> dTMP + Dihydrofolate  (cytosol)
   Genes: ssah:HSISS4_00497

42. 5'-nucleotidase (dTMP), EC 3.1.3.35, 3.1.3.5
   dTMP + H2O -> Thymidine + Phosphate  (cytosol)
   Genes: bana:BARAN1_0251 or llm:llmg_0192 or ssah:HSISS4_00956 or paee:R70331_06225

43. ATP:thymidine 5'-phosphotransferase, EC 2.7.1.21
   Thymidine + ATP <-> dTMP + ADP + H+  (cytosol)
   Genes: ssah:HSISS4_01124

44. Thioredoxin Reductase (Nadph), EC 1.6.4.5, 1.8.1.9
   trdox + NADPH + H+ <-> trdrd + NADP  (cytosol)
   Genes: thn:NK55_06300 or pasa:BAOM_2122 or bprc:D521_1445 or hcv:FTV88_2844 or rha:RHA1_ro08878 or mrs:Murru_3276 or ssah:HSISS4_00081 or ssah:HSISS4_01564 or taci:TDSAC_0959

45. Deoxythymidine Triphosphate:Dna Deoxynucleotidyltransferase (Dna-Directed), EC 2.7.7.7
   PPi -> TTP  (cytosol)
   Genes: ssah:HSISS4_00809 or rca:Rcas_1545 or stj:SALIVA_0086 or ssah:HSISS4_01511 or mkc:kam1_690 or strs:SSAL8618_04155 or kbs:EPA93_43445 or ssah:HSISS4_00050 or stj:SALIVA_0002 or ssah:HSISS4_01668 or ssah:HSISS4_00788 or strs:SSAL8618_02660 or ise:JBKA6_1150

46. CARBPSYN-RXN, EC 6.3.5.5
   H2CO3 + H2O + 2 ATP + L-Glutamine -> 2 ADP + Phosphate + L-Glutamate + 2 H+ + Carbamoylphosphate  (cytosol)
   Genes: stj:SALIVA_0507 or ssah:HSISS4_00444 or top:TOPB45_1276 or haxi:HAALTHF_04080n

47. ASPCARBTRANS-RXN, EC 2.1.3.2
   L-Aspartate + Carbamoylphosphate -> N-Carbamoyl-L-aspartate + Phosphate + H+  (cytosol)
   Genes: stf:Ssal_01641

48. Dihydroorotase, EC 3.5.2.3
   H+ + N-Carbamoyl-L-aspartate <-> S-Dihydroorotate + H2O  (cytosol)
   Genes: ssah:HSISS4_00907

49. (S)-Dihydroorotate:Nad+ Oxidoreductase, EC 1.3.1.14, 1.3.3.2
   NAD + S-Dihydroorotate <-> Orotate + NADH + H+  (cytosol)
   Genes: ssah:HSISS4_00974 or cki:Calkr_1374

50. OPRT, EC 2.4.2.10
   PPi + H+ + Orotidylic acid <-> PRPP + Orotate  (cytosol)
   Genes: ssr:SALIVB_1012

51. Dihydroorotate Dehydrogenase (Ambiguous), EC 1.3.3.1, 1.3.98.1
   O2 + S-Dihydroorotate -> H2O2 + Orotate  (cytosol)
   Genes: ssah:HSISS4_00782

52. 5'-Nucleotidase (Dcmp), EC 3.1.3.-, 3.1.3.5
   dCMP + H2O -> Deoxycytidine + Phosphate  (cytosol)
   Genes: bana:BARAN1_0251 or llm:llmg_0192 or ssah:HSISS4_00956 or paee:R70331_06225

53. Cytidine-5'-Monophosphate Phosphohydrolase, EC 3.1.3.5, 3.1.3.91
   CMP + H2O -> Cytidine + Phosphate  (cytosol)
   Genes: bana:BARAN1_0251 or llm:llmg_0192 or ssah:HSISS4_00956 or paee:R70331_06225

54. UTP:RNA uridylyltransferase, EC 2.7.7.48, 2.7.7.52, 2.7.7.6
   PPi -> UTP  (cytosol)
   Genes: coo:CCU_27490 or stf:Ssal_00637 or stf:Ssal_00140 or ssr:SALIVB_2005 or ssah:HSISS4_00106 or stf:Ssal_00110

55. ATP:UDP phosphotransferase, EC 2.7.4.6
   ATP + UDP <-> ADP + UTP  (cytosol)
   Genes: ssah:HSISS4_01032

56. CTP synthase, EC 6.3.4.2
   H2O + ATP + L-Glutamine + UTP -> ADP + Phosphate + L-Glutamate + CTP + 2 H+  (cytosol)
   Genes: ssah:HSISS4_00107

57. ATP:CDP phosphotransferase, EC 2.7.4.6
   ATP + CDP <-> ADP + CTP  (cytosol)
   Genes: ssah:HSISS4_01032

58. Utp:Ammonia Ligase (Adp-Forming), EC 6.3.4.2
   ATP + NH3 + UTP -> ADP + Phosphate + CTP + 2 H+  (cytosol)
   Genes: ssah:HSISS4_00107

59. Ctp:Rna Cytidylyltransferase (Dna-Directed), EC 2.7.7.48, 2.7.7.6
   PPi -> CTP  (cytosol)
   Genes: coo:CCU_27490 or stf:Ssal_00637 or stf:Ssal_00140 or ssr:SALIVB_2005 or ssah:HSISS4_00106 or stf:Ssal_00110

60. Cytidylate Kinase, EC 2.7.4.14, 2.7.4.25
   ATP + CMP + H+ <-> ADP + CDP  (cytosol)
   Genes: ssr:SALIVB_1120

61. 2',3'-Cyclic UMP 3'-nucleotidohydrolase, EC 3.1.4.16
   2',3'-Cyclic UMP + H2O <-> 3'-UMP + H+  (cytosol)
   Genes: ssah:HSISS4_00112 or ssah:HSISS4_00956

62. 3'-nucleotidase (3'-UMP), EC 3.1.3.6
   H2O + 3'-UMP -> Phosphate + Uridine  (cytosol)
   Genes: ssah:HSISS4_00112 or ssah:HSISS4_00956

63. 2',3'-Cyclic CMP 3'-nucleotidohydrolase, EC 3.1.4.16
   2',3'-Cyclic CMP + H2O <-> 3'-CMP + H+  (cytosol)
   Genes: ssah:HSISS4_00112 or ssah:HSISS4_00956

64. 3'-nucleotidase (3'-cMP), EC 3.1.3.6
   H2O + 3'-CMP -> Phosphate + Cytidine  (cytosol)
   Genes: ssah:HSISS4_00112 or ssah:HSISS4_00956

65. Atp:2'-Deoxy-5-Hydroxymethylcytidine-5'-Diphosphate Phosphotransferase, EC 2.7.4.6
   2'-Deoxy-5-hydroxymethylcytidine-5'-diphosphate + ATP <-> 2'-Deoxy-5-hydroxymethylcytidine-5'-triphosphate + ADP  (cytosol)
   Genes: ssah:HSISS4_01032

66. 3-Hydroxypropionate:Nadp+ Oxidoreductase, EC 1.1.1.-, 1.1.1.298
   Hydracrylic acid + NADP <-> 3-Oxopropanoate + NADPH + H+  (cytosol)
   Genes: ssah:HSISS4_00651

67. R09983, EC 3.5.1.-
   (2Z)-3-aminoprop-2-enoate + H2O + H+ <-> NH3 + 3-Oxopropanoate  (cytosol)
   Genes: aht:ANTHELSMS3_02577

68. ODCase, EC 4.1.1.23
   Orotidylic acid + H+ -> CO2 + UMP  (cytosol)
   Genes: ssah:HSISS4_00961

69. Polyribonucleotide:Phosphate Uridylyltransferase, EC 2.7.7.8
   Phosphate -> UDP  (cytosol)
   Genes: stj:SALIVA_0101 or sdq:SDSE167_0266

70. Polyribonucleotide:Phosphate Cytidylyltransferase, EC 2.7.7.8
   Phosphate -> CDP  (cytosol)
   Genes: stj:SALIVA_0101 or sdq:SDSE167_0266

Subsystem: Pyrimidine metabolism